One subsystem of Latilactobacillus_curvatus_ELA204096_testmultiplegenomes (TheMEMOLab/SalmonMicrobialGenomeAtlas_SMGA), a genome-scale metabolic model of Latilactobacillus curvatus: 3 reactions and 4 genes.

1. pyruvatethiamin diphosphate acetaldehydetransferase
   H+ + Pyruvate + Thiamine diphosphate -> CO2 + Hydroxy ethyl Thiamin diphosphate  (cytosol)
   Genes: Latilactobacillus_curvatus_ELA204096__testmultiplegenomes.RAST.CDS.244 or (Latilactobacillus_curvatus_ELA204096__testmultiplegenomes.RAST.CDS.835 and Latilactobacillus_curvatus_ELA204096__testmultiplegenomes.RAST.CDS.836)

2. Lipoamide synthase
   S-Acetyldihydrolipoamide + Thiamine diphosphate -> Hydroxy ethyl Thiamin diphosphate + lipoamide  (cytosol)
   Genes: Latilactobacillus_curvatus_ELA204096__testmultiplegenomes.RAST.CDS.835 and Latilactobacillus_curvatus_ELA204096__testmultiplegenomes.RAST.CDS.836

3. 2-Methylacetyl-CoA thiolase, EC 2.3.1.16, 2.3.1.9
   2-methylacetoacetyl-CoA(4-) + CoA -> Acetyl-CoA + Propanoyl-CoA  (cytosol)
   Genes: Latilactobacillus_curvatus_ELA204096__testmultiplegenomes.RAST.CDS.56

Subsystem: Valine, leucine, and isoleucine metabolism